KBase model GCF_000313635.1: Riboflavin metabolism
Organism: Mesomycoplasma hyorhinis SK76
9 reactions.
The model file names no subsystems; reactions are grouped by the subsystem or pathway that their identifiers have in BiGG, VMH, KEGG or MetaCyc, so a group may be only a fragment of its pathway.

1. GTP 7,8-8,9-dihydrolase (diphosphate-forming) (rxn00300_c0), EC 3.5.4.25
   3 H2O + GTP => PPi + Formate + 3 H+ + 2,5-Diamino-6-(5'-phosphoribosylamino)-4-pyrimidineone  (cytosol)
   KEGG R00425

2. 2,5-Diamino-6-hydroxy-4-(5-phosphoribosylamino)-pyrimidine 2-aminohydrolase (rxn02475_c0), EC 3.5.4.26
   H2O + H+ + 2,5-Diamino-6-(5'-phosphoribosylamino)-4-pyrimidineone => NH3 + 5-Amino-6--5-phosphoribosylaminouracil  (cytosol)
   KEGG R03459

3. 5-amino-6-(5-phosphoribitylamino)uracil:NADP+ 1'-oxidoreductase (rxn02474_c0), EC 1.1.1.193
   NADPH + H+ + 5-Amino-6--5-phosphoribosylaminouracil => NADP + 5-Amino-6--5-phosphoribitylaminouracil  (cytosol)
   KEGG R03458

4. pyrimidine phosphatase (rxn05039_c0), EC 3.1.3.-, 3.1.3.104
   H2O + 5-Amino-6--5-phosphoribitylaminouracil => Phosphate + 4--1-D-Ribitylamino-5-aminouracil  (cytosol)
   KEGG R07280

5. 5-amino-6-(D-ribitylamino)uracil butanedionetransferase (rxn03080_c0), EC 2.5.1.78
   4--1-D-Ribitylamino-5-aminouracil + 3-4-dihydroxy-2-butanone4-phosphate => 2 H2O + Phosphate + H+ + 6-7-Dimethyl-8--1-D-ribityllumazine  (cytosol)
   KEGG R04457

6. 6,7-Dimethyl-8-(1-D-ribityl)lumazine:6,7-dimethyl-8-(1-D-ribityl)lumazine 2,3-butanediyltransferase (rxn00048_c0), EC 2.5.1.9
   H+ + 2 6-7-Dimethyl-8--1-D-ribityllumazine => Riboflavin + 4--1-D-Ribitylamino-5-aminouracil  (cytosol)
   KEGG R00066

7. Riboflavin-5-phosphate phosphohydrolase (acid optimum) (rxn00391_c0), EC 3.1.3.-, 3.1.3.102, 3.1.3.2
   Phosphate + Riboflavin => H2O + FMN  (cytosol)
   KEGG R00548

8. FAD nucleotidohydrolase (rxn00121_c0), EC 3.6.1.18, 3.6.1.9
   AMP + FMN + 2 H+ => H2O + FAD  (cytosol)
   KEGG R00160

9. D-ribulose 5-phosphate formate-lyase (L-3,4-dihydroxybutan-2-one 4-phosphate-forming) (rxn05040_c0), EC 4.1.99.12
   D-Ribulose5-phosphate => Formate + H+ + 3-4-dihydroxy-2-butanone4-phosphate  (cytosol)
   KEGG R07281